One subsystem of B_hansenii (behzadk/ParaGEM), a genome-scale metabolic model of an organism or community that the file does not name: 10 reactions and 8 genes.
The model file names no subsystems; reactions are grouped by the subsystem or pathway that their identifiers have in BiGG, VMH, KEGG or MetaCyc, so a group may be only a fragment of its pathway.

reaction | equation | compartment | EC | gene rule | PMID
Acetyl-CoA carboxylase | Acetyl-CoA + ATP + Bicarbonate => ADP + H+ + Malonyl-CoA + Phosphate | cytosol | 6.4.1.2 | EEX22198_1 and EEX22200_1 and EEX22201_1 | -
Malonyl-CoA-ACP transacylase | Acyl carrier protein + Malonyl-CoA <=> Coenzyme A + Malonyl-[acyl-carrier protein] | cytosol | 2.3.1.86 | EEX21681_1 and EEX22195_1 | -
Beta-ketoacyl-ACP synthase | Acetyl-ACP + H+ + Malonyl-[acyl-carrier protein] => Acyl carrier protein + Acetoacetyl-ACP + CO2 | cytosol | 2.3.1.86 | EEX20646_1 or EEX22197_1 | -
Acetyl-CoA ACP transacylase | Acyl carrier protein + Acetyl-CoA <=> Acetyl-ACP + Coenzyme A | cytosol | 2.3.1.86 | EEX20646_1 or EEX22197_1 or (EEX20646_1 and EEX21681_1) or (EEX20646_1 and EEX22194_1) | -
Beta-ketoacyl-ACP synthase (2) | Acetyl-CoA + H+ + Malonyl-[acyl-carrier protein] => Acetoacetyl-ACP + CO2 + Coenzyme A | cytosol | 2.3.1.180 | EEX20646_1 or EEX22197_1 | -
Malonyl-ACP decarboxylase | H+ + Malonyl-[acyl-carrier protein] => Acetyl-ACP + CO2 | cytosol | 4.1.1.87 | EEX20646_1 or EEX22197_1 | -
Acyl-CoA dehydrogenase (hexadecanoyl-CoA) | Flavin adenine dinucleotide oxidized + Palmitoyl-CoA (n-C16:0CoA) <=> Flavin adenine dinucleotide reduced + Trans-Hexadec-2-enoyl-CoA | cytosol | 1.3.99.3 | - | -
3-cis-2-trans-enoyl-CoA isomerase | Hexadecenoyl-CoA (n-C16:1CoA) <=> Trans-Hexadec-2-enoyl-CoA | cytosol | 5.3.3.8 | - | -
Acyl-CoA dehydrogenase (octadecanoyl-CoA) | Flavin adenine dinucleotide oxidized + Stearoyl-CoA (n-C18:0CoA) <=> Flavin adenine dinucleotide reduced + Trans-Octadec-2-enoyl-CoA | cytosol | - | - | -
3-cis-2-trans-enoyl-CoA isomerase | Octadecenoyl-CoA (n-C18:1CoA) <=> Trans-Octadec-2-enoyl-CoA | cytosol | 5.3.3.8 | - | -

Subsystem: Membrane Lipid Metabolism